One subsystem of Geobacter (QCSB/FEM_GEM), a genome-scale metabolic model of Geobacter sulfurreducens PCA: 6 reactions and 6 genes.
The model file names no subsystems; reactions are grouped by the subsystem or pathway that their identifiers have in BiGG, VMH, KEGG or MetaCyc, so a group may be only a fragment of its pathway.

1. fumarase, EC 4.2.1.2
   H2O + Fumarate <-> L-Malate  (cytosol)
   Genes: GSU0994

2. malate dehydrogenase, EC 1.1.1.299, 1.1.1.37
   NAD+ + L-Malate <-> H+ + Oxaloacetate + NADH  (cytosol)
   Genes: GSU1466

3. citrate synthase, EC 2.3.3.1, 2.3.3.16, 2.3.3.3
   H2O + Acetyl-CoA + Oxaloacetate -> CoA + H+ + Citrate  (cytosol)
   Genes: GSU1106

4. aconitase, EC 4.2.1.3
   Citrate <-> Isocitrate  (cytosol)
   Genes: GSU1660_or_GSU2445_or_GSU0846

5. isocitrate dehydrogenase (NADP)
   Isocitrate + NADP+ <-> 2-Oxoglutarate + NADPH + CO2  (cytosol)
   Genes: GSU1465

6. succinyl-CoA synthetase (ADP-forming), EC 6.2.1.5
   CoA + ATP + Succinate -> ADP + Phosphate + Succinyl-CoA  (cytosol)
   Genes: GSU1058_or_GSU1059

Subsystem: Citric Acid Cycle